One subsystem of lane122s000600_bin.2.o (franciscozorrilla/soil_auxo), a genome-scale metabolic model of an organism or community that the file does not name: 3 reactions and 5 genes.
The model file names no subsystems; reactions are grouped by the subsystem or pathway that their identifiers have in BiGG, VMH, KEGG or MetaCyc, so a group may be only a fragment of its pathway.

1. Glutaminase, EC 1.4.1.13, 1.4.7.1, 3.5.1.2, 3.5.1.38, 4.3.3.6, 6.3.4.2, 6.3.5.2, 6.3.5.4, 6.3.5.5
   L-Glutamine + H2O -> L-Glutamate + Ammonium  (cytosol)
   Genes: k141_405515_flag_1_multi_4_0000_len_5364_3
   Rhea 15889, 15890; KEGG R00256; MetaNetX MNXR100030

2. Glutamate synthase  NADH2, EC 1.4.1.14
   2-Oxoglutarate + L-Glutamine + H+ + Nicotinamide adenine dinucleotide - reduced -> 2 L-Glutamate + Nicotinamide adenine dinucleotide  (cytosol)
   Genes: k141_186531_flag_1_multi_2_0000_len_1510_1
   Rhea 13753, 13754; KEGG R00093; MetaNetX MNXR100289

3. Glutamate synthase (NADPH), EC 1.4.1.13
   2-Oxoglutarate + L-Glutamine + H+ + Nicotinamide adenine dinucleotide phosphate - reduced -> 2 L-Glutamate + Nicotinamide adenine dinucleotide phosphate  (cytosol)
   Genes: k141_101422_flag_1_multi_3_0000_len_2729_1 or k141_146987_flag_1_multi_3_0000_len_3931_2 or (k141_101422_flag_1_multi_3_0000_len_2729_1 and k141_56809_flag_1_multi_4_0000_len_2166_2)
   Rhea 15501, 15502; KEGG R00114; MetaNetX MNXR100291

Genes: k141_405515_flag_1_multi_4_0000_len_5364_3, k141_186531_flag_1_multi_2_0000_len_1510_1, k141_101422_flag_1_multi_3_0000_len_2729_1, k141_146987_flag_1_multi_3_0000_len_3931_2, k141_56809_flag_1_multi_4_0000_len_2166_2

Subsystem: Glutamate metabolism